One subsystem of iML1515_updated (SchubertP/DeleteriousGenes), a genome-scale metabolic model of Escherichia coli str. K-12 substr. MG1655: 24 reactions and 24 genes.

reaction | equation | compartment | EC | gene rule | PMID
3-deoxy-D-arabino-heptulosonate 7-phosphate synthetase | D-Erythrose 4-phosphate + H2O + Phosphoenolpyruvate → 2-Dehydro-3-deoxy-D-arabino-heptonate 7-phosphate + Phosphate | cytosol | 2.5.1.54 | aroF [b2601] or aroG [b0754] or aroH [b1704] | -
3-dehydroquinate synthase | 2-Dehydro-3-deoxy-D-arabino-heptonate 7-phosphate → 3-Dehydroquinate + Phosphate | cytosol | 4.2.3.4 | aroB [b3389] | -
3-dehydroquinate dehydratase, irreversible | 3-Dehydroquinate → 3-Dehydroshikimate + H2O | cytosol | 4.2.1.10 | aroD [b1693] | -
Shikimate dehydrogenase | 3-Dehydroshikimate + H+ + NADPH ⇌ NADP+ + Shikimate | cytosol | 1.1.1.25, 1.1.1.282 | aroE [b3281] or ydiB [b1692] | -
Shikimate kinase | ATP + Shikimate → ADP + H+ + Shikimate 5-phosphate | cytosol | 2.7.1.71 | aroK [b3390] or aroL [b0388] | -
3-phosphoshikimate 1-carboxyvinyltransferase | Phosphoenolpyruvate + Shikimate 5-phosphate ⇌ 5-O-(1-Carboxyvinyl)-3-phosphoshikimate + Phosphate | cytosol | 2.5.1.19 | aroA [b0908] | -
Chorismate synthase | 5-O-(1-Carboxyvinyl)-3-phosphoshikimate → Chorismate + Phosphate | cytosol | 4.2.3.5 | aroC [b2329] | -
Anthranilate synthase | Chorismate + L-Glutamine → Anthranilate + L-Glutamate + H+ + Pyruvate | cytosol | 4.1.3.27 | trpD [b1263] and trpE [b1264] | -
Anthranilate phosphoribosyltransferase | Anthranilate + 5-Phospho-alpha-D-ribose 1-diphosphate → Diphosphate + N-(5-Phospho-D-ribosyl)anthranilate | cytosol | 2.4.2.18 | trpD [b1263] | -
Phosphoribosylanthranilate isomerase (irreversible) | N-(5-Phospho-D-ribosyl)anthranilate → 1-(2-Carboxyphenylamino)-1-deoxy-D-ribulose 5-phosphate | cytosol | 5.3.1.24 | trpC [b1262] | -
Indole-3-glycerol-phosphate synthase | 1-(2-Carboxyphenylamino)-1-deoxy-D-ribulose 5-phosphate + H+ → C'-(3-Indolyl)-glycerol 3-phosphate + CO2 + H2O | cytosol | 4.1.1.48 | trpC [b1262] | -
Tryptophan synthase (indoleglycerol phosphate) | C'-(3-Indolyl)-glycerol 3-phosphate → Glyceraldehyde 3-phosphate + Indole | cytosol | 4.1.2.8, 4.2.1.20 | trpA [b1260] and trpB [b1261] | -
Tryptophanase (L-tryptophan) | H2O + L-Tryptophan ⇌ Indole + Ammonium + Pyruvate | cytosol | 4.1.99.1 | tnaA [b3708] | -
Tryptophan synthase (indole) | Indole + L-Serine → H2O + L-Tryptophan | cytosol | 4.2.1.122, 4.2.1.20 | trpA [b1260] and trpB [b1261] | -
Tryptophan synthase (indoleglycerol phosphate) | C'-(3-Indolyl)-glycerol 3-phosphate + L-Serine → Glyceraldehyde 3-phosphate + H2O + L-Tryptophan | cytosol | 4.2.1.20 | trpA [b1260] and trpB [b1261] | -
Acetyl-CoA:anthranilate acetyltransferase | Acetyl-CoA + Anthranilate → N-Acetylanthranilate + CoA | cytosol | - | nhoA [b1463] | -
Phenylalanine transaminase | 2-Oxoglutarate + L-Phenylalanine ⇌ L-Glutamate + Phenylpyruvate | cytosol | 2.6.1.1, 2.6.1.5, 2.6.1.57, 2.6.1.9 | tyrB [b4054] or aspC [b0928] or ilvE [b3770] | -
Tyrosine transaminase | 2-Oxoglutarate + L-Tyrosine ⇌ 3-(4-Hydroxyphenyl)pyruvate + L-Glutamate | cytosol | 2.6.1.1, 2.6.1.5, 2.6.1.57, 2.6.1.9 | tyrB [b4054] or aspC [b0928] or ilvE [b3770] | -
Chorismate mutase | Chorismate → Prephenate | cytosol | 5.4.99.5 | pheA [b2599] or tyrA [b2600] | -
Prephenate dehydratase | H+ + Prephenate → CO2 + H2O + Phenylpyruvate | cytosol | 4.2.1.51, 4.2.1.91 | pheA [b2599] | -
Prephenate dehydrogenase | NAD+ + Prephenate → 3-(4-Hydroxyphenyl)pyruvate + CO2 + NADH | cytosol | 1.3.1.12 | tyrA [b2600] | -
Phospho-L-tyrosine phosphatase (periplasmic) | H2O + Phosphotyrosine → Phosphate + L-Tyrosine | periplasm | - | aphA [b4055] | -
Quinate dehydrogenase (NADP) | NADP+ + Quinate → 3-Dehydroquinate + 2 H+ + NADPH | cytosol | - | ydiB [b1692] | -
Quinate dehydrogenase | NAD+ + Quinate → 3-Dehydroquinate + 2 H+ + NADH | cytosol | 1.1.1.24, 1.1.1.282 | ydiB [b1692] | -

Genes: aroE, ydiB, tnaA, trpA, trpB, aroA, trpD, trpE, pheA, tyrA, aroC, trpC, aroD, aroF, aroG, aroH, tyrB, aspC, ilvE, nhoA, aphA, aroK, aroL, aroB

Subsystem: Tyrosine, Tryptophan, and Phenylalanine Metabolism